Organism: Bos taurus
Category: Metabolite Pathway / Metabolic
Propagated by homology from SMP0017229

Description
A triglyceride (TG, triacylglycerol, TAG, or triacylglyceride) is an ester derived from glycerol and three fatty acids. Triglycerides are the main constituents of body fat in humans and other animals, as well as vegetable fat. They are also present in the blood to enable the bidirectional transference of adipose fat and blood glucose from the liver, and are a major component of human skin oils. (Wikipedia) De novo biosynthesis of triglycerides is also known as the phosphatidic acid pathway, and it is mainly associated with the liver and adipose tissue. All membrane-localized enzymes are coloured dark green in the image. First, dihydroxyacetone phosphate (or glycerone phosphate) from glycolysis is used by the cytosolic enzyme glycerol-3-phosphate dehydrogenase [NAD(+)] to synthesize sn-glycerol 3-phosphate. Second, the mitochondrial outer membrane enzyme glycerol-3-phosphate acyltransferase esterifies an acyl-group to the sn-1 position of sn-glycerol 3-phosphate to form 1-acyl-sn-glycerol 3-phosphate (lysophosphatidic acid or LPA). The next three steps are localized to the endoplasmic reticulum membrane. The enzyme 1-acyl-sn-glycerol-3-phosphate acyltransferase converts LPA into phosphatidic acid (1,2-diacyl-sn-glycerol 3-phosphate) by esterifying an acyl-group to the sn-2 position of the glycerol backbone. Next, magnesium-dependent phosphatidate phosphatase catalyzes the conversion of phosphatidic acid into diacylglycerol. Last, the enzyme diacylglycerol O-acyltransferase synthesizes triacylglycerol from diacylglycerol and a fatty acyl-CoA.

Reactions among these elements
1. Dihydroxyacetone phosphate + NADH => Glycerol 3-phosphate + NAD; enzyme: Glycerol-3-phosphate dehydrogenase [NAD(+)], cytoplasmic (GPD1)
2. Pentadecanoyl-CoA + Glycerol 3-phosphate => Coenzyme A + LysoPA(15:0/0:0); enzyme: Glycerol-3-phosphate acyltransferase (GNPAT), glycerol-3-phosphate acyltransferase
3. LysoPA(15:0/0:0) + Meadoyl-CoA => Coenzyme A + PA(15:0/20:3(5Z,8Z,11Z)); enzyme: 1-Acyl-sn-glycerol-3-phosphate acyltransferase (AGPAT1)
4. PA(15:0/20:3(5Z,8Z,11Z)) + Water => DG(15:0/20:3(5Z,8Z,11Z)/0:0) + Phosphate; enzyme: Phosphatidate phosphatase
5. DG(15:0/20:3(5Z,8Z,11Z)/0:0) + Eicosanoyl-CoA => TG(15:0/20:3(5Z,8Z,11Z)/20:0) + Coenzyme A; enzyme: Diacylglycerol O-acyltransferase

Proteins
Glycerol-3-phosphate dehydrogenase [NAD(+)], cytoplasmic (GPD1, Q5EA88)

Metabolites
Coenzyme A; DG(15:0/20:3(5Z,8Z,11Z)/0:0); Dihydroxyacetone phosphate; Eicosanoyl-CoA; Glycerol 3-phosphate; Hydrogen Ion; LysoPA(15:0/0:0); Meadoyl-CoA; NAD; NADH; PA(15:0/20:3(5Z,8Z,11Z)); Pentadecanoyl-CoA; Phosphate; TG(15:0/20:3(5Z,8Z,11Z)/20:0); Water

References
PMID 16305752, PMID 16276094, PMID 11860120, PMID 19393038, PMID 11827942, PMID 12077321

Pathway: De Novo Triacylglycerol Biosynthesis TG(15:0/20:3(5Z,8Z,11Z)/20:0) (SMP0151555)